tRNA charging in an organism or community that the file does not name
Subsystem of Coproplasma_stercorigallinarum_corn_gapFilled_adapted (ParkinsonLab/Chicken_microbiome), a genome-scale metabolic model of an organism or community that the file does not name. It holds 14 reactions and 15 genes.

1. L-Tyrosine:tRNA(Tyr) ligase (AMP-forming) (rxn06280_c0), EC 6.1.1.1
   ATP + L-Tyrosine + tRNA(Tyr) ⇌ H+ + AMP + PPi + L-Tyrosyl-tRNA(Tyr)  (cytosol)
   Genes: k141_537_2_1045

2. L-Alanine:tRNA(Ala) ligase (AMP-forming) (rxn06300_c0), EC 6.1.1.7
   ATP + L-Alanine + tRNA(Ala) ⇌ H+ + AMP + PPi + L-Alanyl-tRNA  (cytosol)
   Genes: k141_638_1903_113

3. L-Arginine:tRNA(Arg) ligase (AMP-forming) (rxn06432_c0), EC 6.1.1.19
   ATP + L-Arginine + tRNA(Arg) ⇌ H+ + AMP + PPi + L-Arginyl-tRNA  (cytosol)
   Genes: k141_674_1_1311

4. L-Cysteine:tRNA(Cys) ligase (AMP-forming) (rxn06435_c0), EC 6.1.1.16
   ATP + L-Cysteine + tRNA(Cys) ⇌ H+ + AMP + PPi + L-Cysteinyl-tRNA(Cys)  (cytosol)
   Genes: k141_873_2011_827

5. Glycine:tRNA(Gly) ligase (AMP-forming) (rxn06438_c0), EC 6.1.1.14
   ATP + Glycine + tRNA(Gly) → H+ + AMP + PPi + Glycyl-tRNA(Gly)  (cytosol)
   Genes: k141_286_1273_5

6. L-Isoleucine:tRNA(Ile) ligase (AMP-forming) (rxn06440_c0), EC 6.1.1.5
   ATP + L-Isoleucine + tRNA(Ile) → H+ + AMP + PPi + L-Isoleucyl-tRNA(Ile)  (cytosol)
   Genes: k141_1221_1061_3103

7. L-Leucine:tRNA(Leu) ligase (AMP-forming) (rxn06441_c0), EC 6.1.1.4
   ATP + L-Leucine + tRNA(Leu) ⇌ H+ + AMP + PPi + L-Leucyl-tRNA  (cytosol)
   Genes: k141_764_4499_2427

8. L-Proline:tRNA(Pro) ligase (AMP-forming) (rxn06445_c0), EC 6.1.1.15
   ATP + L-Proline + tRNA(Pro) ⇌ 2 H+ + AMP + PPi + L-Prolyl-tRNA(Pro)  (cytosol)
   Genes: k141_839_1388_3

9. L-Threonine:tRNA(Thr) ligase (AMP-forming) (rxn06447_c0), EC 6.1.1.3
   ATP + L-Threonine + tRNA(Thr) ⇌ 2 H+ + AMP + PPi + L-Threonyl-tRNA(Thr)  (cytosol)
   Genes: k141_878_6202_4721

10. L-Tryptophan -tRNA(Trp) ligase (AMP-forming) (rxn06448_c0), EC 6.1.1.2
   ATP + L-Tryptophan + tRNA(Trp) → H+ + AMP + PPi + L-Tryptophanyl-tRNA(Trp)  (cytosol)
   Genes: k141_573_1510_524

11. L-Valine:tRNAVal ligase (AMP-forming) (rxn06449_c0), EC 6.1.1.9
   ATP + L-Valine + tRNA(Val) ⇌ H+ + AMP + PPi + L-Valyl-tRNA(Val)  (cytosol)
   Genes: k141_1221_1103_3103

12. L-Aspartate:tRNA(Asp) ligase (AMP-forming) (rxn06936_c0), EC 6.1.1.23, 6.1.1.12
   ATP + L-Aspartate + tRNA(Asp) ⇌ H+ + AMP + PPi + L-Aspartyl-tRNA(Asp)  (cytosol)
   Genes: k141_76_441_1733 or k141_871_1318_41

13. L-Glutamate:tRNA(Glu) ligase (AMP-forming) (rxn06937_c0), EC 6.1.1.17
   ATP + L-Glutamate + tRNA-Glu → H+ + AMP + PPi + L-Glutamyl-tRNA-Glu  (cytosol)
   Genes: k141_687_1146_2681

14. Lysyl-tRNA synthetase (rxn08857_c0), EC 6.1.1.6
   ATP + L-Lysine + tRNA(Lys) ⇌ H+ + AMP + PPi + L-Lysine-tRNA (Lys)  (cytosol)
   Genes: k141_1260_100_1563

Genes: k141_537_2_1045, k141_638_1903_113, k141_674_1_1311, k141_873_2011_827, k141_286_1273_5, k141_1221_1061_3103, k141_764_4499_2427, k141_839_1388_3, k141_878_6202_4721, k141_573_1510_524, k141_1221_1103_3103, k141_76_441_1733, k141_871_1318_41, k141_687_1146_2681, k141_1260_100_1563